# Cardiolipin Biosynthesis CL(a-13:0/a-15:0/18:0/20:0) (SMP0359469)

Organism: Homo sapiens
Category: Metabolite Pathway / Metabolic

## Summary
Cardiolipin (CL) is an important component of the inner mitochondrial membrane where it constitutes about 20% of the total lipid composition. It is essential for the optimal function of numerous enzymes that are involved in mitochondrial energy metabolism (Wikipedia). Cardiolipin biosynthesis occurs mainly in the mitochondria, but there also exists an alternative synthesis route for CDP-diacylglycerol that takes place in the endoplasmic reticulum. This second route may supplement this pathway. All membrane-localized enzymes are coloured dark green in the image. First, dihydroxyacetone phosphate (or glycerone phosphate) from glycolysis is used by the cytosolic enzyme glycerol-3-phosphate dehydrogenase [NAD(+)] to synthesize sn-glycerol 3-phosphate. Second, the mitochondrial outer membrane enzyme glycerol-3-phosphate acyltransferase esterifies an acyl-group to the sn-1 position of sn-glycerol 3-phosphate to form 1-acyl-sn-glycerol 3-phosphate (lysophosphatidic acid or LPA). Third, the enzyme 1-acyl-sn-glycerol-3-phosphate acyltransferase converts LPA into phosphatidic acid (PA or 1,2-diacyl-sn-glycerol 3-phosphate) by esterifying an acyl-group to the sn-2 position of the glycerol backbone. PA is then transferred to the inner mitochondrial membrane to continue cardiolipin synthesis. Fourth, magnesium-dependent phosphatidate cytidylyltransferase catalyzes the conversion of PA into CDP-diacylglycerol. Fifth, CDP-diacylglycerol--glycerol-3-phosphate 3-phosphatidyltransferase synthesizes phosphatidylglycerophosphate (PGP). Sixth, phosphatidylglycerophosphatase and protein-tyrosine phosphatase dephosphorylates PGP to form phosphatidylglycerol (PG). Last, cardiolipin synthase catalyzes the synthesis of cardiolipin by transferring a phosphatidyl group from a second CDP-diacylglycerol to PG. It requires a divalent metal cation cofactor.

## Reactions among these elements
1. Dihydroxyacetone phosphate + NADH => Glycerol 3-phosphate + NAD; catalysed by Glycerol-3-phosphate dehydrogenase [NAD(+)], cytoplasmic (GPD1)
2. Anteisotridecanoyl-CoA + Glycerol 3-phosphate => Coenzyme A + LysoPA(a-13:0/0:0); catalysed by Glycerol-3-phosphate acyltransferase (GPAM)
3. LysoPA(a-13:0/0:0) + Anteisopentadecanoyl-CoA => PA(a-13:0/a-15:0) + Coenzyme A; catalysed by 1-Acyl-sn-glycerol-3-phosphate acyltransferase epsilon (AGPAT5)
4. Cytidine triphosphate + PA(a-13:0/a-15:0) => Pyrophosphate + CDP-DG(a-13:0/a-15:0); catalysed by Phosphatidate cytidylyltransferase 2 (CDS2)
5. CDP-DG(a-13:0/a-15:0) + Glycerol 3-phosphate => PGP(a-13:0/a-15:0) + Cytidine monophosphate; catalysed by CDP-diacylglycerol--glycerol-3-phosphate 3-phosphatidyltransferase, mitochondrial (PGS1)

## Proteins
Glycerol-3-phosphate dehydrogenase [NAD(+)], cytoplasmic (GPD1, P21695); 1-Acyl-sn-glycerol-3-phosphate acyltransferase epsilon (AGPAT5, Q9NUQ2); Phosphatidate cytidylyltransferase 2 (CDS2, O95674); CDP-diacylglycerol--glycerol-3-phosphate 3-phosphatidyltransferase, mitochondrial (PGS1, Q32NB8); Phosphatidylglycerophosphatase and protein-tyrosine phosphatase 1 (PTPMT1, Q8WUK0); Cardiolipin synthase (CRLS1, Q9UJA2); Glycerol-3-phosphate acyltransferase

## Genes in the diagram
GPAM

## Metabolites
Anteisopentadecanoyl-CoA; Anteisotridecanoyl-CoA; CDP-DG(18:0/20:0); CDP-DG(a-13:0/a-15:0); Coenzyme A; Cytidine monophosphate; Cytidine triphosphate; Dihydroxyacetone phosphate; Glycerol 3-phosphate; Hydrogen Ion; LysoPA(a-13:0/0:0); NAD; NADH; PA(a-13:0/a-15:0); PG(16:0/16:0); PGP(a-13:0/a-15:0); Phosphate; Pyrophosphate; Water

## References
PMID 16678169, PMID 21173190, PMID 22409430, PMID 16460752, PMID 24549054, PMID 7772607, PMID 14702039, PMID 17974005